Pathway: Biosynthesis of amino acids - Enterobacter sp. ODB01
KEGG pathway end01230
Organism: Enterobacter sp. ODB01 (Prokaryotes > Bacteria > Enterobacteria > Enterobacter)
Genes are placed on KEGG's reference pathway by orthology. The organism may not use every step.
Class: Pathway map

## Valine/isoleucine biosynthesis, pyruvate => valine / 2-oxobutanoate => isoleucine (module M00019, complete in this genome)
1. Pyruvate => (S)-2-Acetolactate. (S)-2-Acetolactate + CO2 <=> 2 Pyruvate (R00226, EC 2.2.1.6). Catalysed by acetolactate synthase I/II/III large subunit: A4308_03095, A4308_06420, A4308_07410, A4308_09630; acetolactate synthase I/III small subunit: A4308_07415; acetolactate synthase II small subunit: ilvM (A4308_06415).
2. (S)-2-Acetolactate <=> 3-Hydroxy-3-methyl-2-oxobutanoic acid (R05071, EC 1.1.1.86). Catalysed by ketol-acid reductoisomerase: A4308_06390.
3. 3-Hydroxy-3-methyl-2-oxobutanoic acid => (R)-2,3-Dihydroxy-3-methylbutanoate. (R)-2,3-Dihydroxy-3-methylbutanoate + NADP+ <=> 3-Hydroxy-3-methyl-2-oxobutanoic acid + NADPH + H+ (R04440, EC 1.1.1.86). Catalysed by ketol-acid reductoisomerase: A4308_06390.
* Alternative to steps 2-3: (S)-2-Acetolactate => (R)-2,3-Dihydroxy-3-methylbutanoate. (R)-2,3-Dihydroxy-3-methylbutanoate + NADP+ <=> (S)-2-Acetolactate + NADPH + H+ (R04439, EC 1.1.1.86). Catalysed by ketol-acid reductoisomerase: A4308_06390.
4. (R)-2,3-Dihydroxy-3-methylbutanoate => 3-Methyl-2-oxobutanoic acid. (R)-2,3-Dihydroxy-3-methylbutanoate <=> 3-Methyl-2-oxobutanoic acid + H2O (R04441, EC 4.2.1.9). Catalysed by dihydroxy-acid dehydratase: A4308_06405.
5. 3-Methyl-2-oxobutanoic acid <=> L-Valine. L-Valine + 2-Oxoglutarate <=> 3-Methyl-2-oxobutanoic acid + L-Glutamate (R01214, EC 2.6.1.42). Catalysed by branched-chain amino acid aminotransferase: A4308_06410.
6. New starting compound: 2-Oxobutanoate => (S)-2-Aceto-2-hydroxybutanoate. Pyruvate + 2-Oxobutanoate <=> (S)-2-Aceto-2-hydroxybutanoate + CO2 (R08648, EC 2.2.1.6). Catalysed by acetolactate synthase I/II/III large subunit: A4308_03095, A4308_06420, A4308_07410, A4308_09630; acetolactate synthase I/III small subunit: A4308_07415; acetolactate synthase II small subunit: ilvM.
7. (S)-2-Aceto-2-hydroxybutanoate <=> (R)-3-Hydroxy-3-methyl-2-oxopentanoate (R05069, EC 1.1.1.86). Catalysed by ketol-acid reductoisomerase: A4308_06390.
8. (R)-3-Hydroxy-3-methyl-2-oxopentanoate => (R)-2,3-Dihydroxy-3-methylpentanoate. (R)-2,3-Dihydroxy-3-methylpentanoate + NADP+ <=> (R)-3-Hydroxy-3-methyl-2-oxopentanoate + NADPH + H+ (R05068, EC 1.1.1.86). Catalysed by ketol-acid reductoisomerase: A4308_06390.
9. (R)-2,3-Dihydroxy-3-methylpentanoate => (S)-3-Methyl-2-oxopentanoic acid. (R)-2,3-Dihydroxy-3-methylpentanoate <=> (S)-3-Methyl-2-oxopentanoic acid + H2O (R05070, EC 4.2.1.9). Catalysed by dihydroxy-acid dehydratase: A4308_06405.
10. (S)-3-Methyl-2-oxopentanoic acid <=> L-Isoleucine. L-Isoleucine + 2-Oxoglutarate <=> (S)-3-Methyl-2-oxopentanoic acid + L-Glutamate (R02199, EC 2.6.1.42). Catalysed by branched-chain amino acid aminotransferase: A4308_06410.

## Methionine biosynthesis, aspartate => homoserine => methionine (module M00017, complete in this genome)
1. L-Aspartate => 4-Phospho-L-aspartate. ATP + L-Aspartate <=> ADP + 4-Phospho-L-aspartate (R00480, EC 2.7.2.4). Catalysed by aspartate kinase: A4308_01570; bifunctional aspartokinase / homoserine dehydrogenase 2: metL (A4308_06560).
2. 4-Phospho-L-aspartate => L-Aspartate 4-semialdehyde. L-Aspartate 4-semialdehyde + Orthophosphate + NADP+ <=> 4-Phospho-L-aspartate + NADPH + H+ (R02291, EC 1.2.1.11). Catalysed by aspartate-semialdehyde dehydrogenase: A4308_05560, A4308_14780.
3. L-Aspartate 4-semialdehyde => L-Homoserine. L-Homoserine + NAD+ <=> L-Aspartate 4-semialdehyde + NADH + H+ (R01773, EC 1.1.1.3). Catalysed by bifunctional aspartokinase / homoserine dehydrogenase 2: metL. Alternatively: L-Homoserine + NADP+ <=> L-Aspartate 4-semialdehyde + NADPH + H+ (R01775, EC 1.1.1.3). Catalysed by bifunctional aspartokinase / homoserine dehydrogenase 2: metL.
4. L-Homoserine => O-Succinyl-L-homoserine. Succinyl-CoA + L-Homoserine <=> CoA + O-Succinyl-L-homoserine (R01777, EC 2.3.1.46). Catalysed by homoserine O-succinyltransferase/O-acetyltransferase: A4308_01630.
5. O-Succinyl-L-homoserine => L-Cystathionine. O-Succinyl-L-homoserine + L-Cysteine <=> L-Cystathionine + Succinate (R03260, EC 2.5.1.48). Catalysed by cystathionine gamma-synthase: A4308_06565.
6. From the product of step 3: L-Homoserine => O-Phospho-L-homoserine. Reaction R01771. No gene is listed for this step.
7. O-Phospho-L-homoserine => L-Cystathionine. Reaction R13363. No gene is listed for this step.
8. L-Cystathionine => L-Homocysteine. L-Cystathionine + H2O <=> L-Homocysteine + Ammonia + Pyruvate (R01286, EC 4.4.1.13). Catalysed by cysteine-S-conjugate beta-lyase: A4308_03485; cysteine-S-conjugate beta-lyase: A4308_14410.
9. L-Homocysteine => L-Methionine. 5-Methyltetrahydrofolate + L-Homocysteine <=> Tetrahydrofolate + L-Methionine (R00946, EC 2.1.1.13). Catalysed by 5-methyltetrahydrofolate--homocysteine methyltransferase: metH (A4308_01605). Alternatively: 5-Methyltetrahydropteroyltri-L-glutamate + L-Homocysteine <=> Tetrahydropteroyltri-L-glutamate + L-Methionine (R04405, EC 2.1.1.14). Catalysed by 5-methyltetrahydropteroyltriglutamate--homocysteine methyltransferase: A4308_06160, A4308_15225.

## Histidine biosynthesis, PRPP => histidine (module M00026, complete in this genome)
1. 5-Phospho-alpha-D-ribose 1-diphosphate => 1-(5-Phospho-D-ribosyl)-ATP. 1-(5-Phospho-D-ribosyl)-ATP + Diphosphate <=> ATP + 5-Phospho-alpha-D-ribose 1-diphosphate (R01071, EC 2.4.2.17). Catalysed by ATP phosphoribosyltransferase: hisG (A4308_19170).
2. 1-(5-Phospho-D-ribosyl)-ATP => Phosphoribosyl-AMP. 1-(5-Phospho-D-ribosyl)-ATP + H2O <=> Phosphoribosyl-AMP + Diphosphate (R04035, EC 3.6.1.31). Catalysed by phosphoribosyl-AMP cyclohydrolase / phosphoribosyl-ATP pyrophosphohydrolase: A4308_19205.
3. Phosphoribosyl-AMP => 5-(5-Phospho-D-ribosylaminoformimino)-1-(5-phosphoribosyl)-imidazole-4-carboxamide. Phosphoribosyl-AMP + H2O <=> 5-(5-Phospho-D-ribosylaminoformimino)-1-(5-phosphoribosyl)-imidazole-4-carboxamide (R04037, EC 3.5.4.19). Catalysed by phosphoribosyl-AMP cyclohydrolase / phosphoribosyl-ATP pyrophosphohydrolase: A4308_19205.
4. 5-(5-Phospho-D-ribosylaminoformimino)-1-(5-phosphoribosyl)-imidazole-4-carboxamide <=> N-(5'-Phospho-D-1'-ribulosylformimino)-5-amino-1-(5''-phospho-D-ribosyl)-4-imidazolecarboxamide (R04640, EC 5.3.1.16). Catalysed by phosphoribosylformimino-5-aminoimidazole carboxamide ribotide isomerase: A4308_19195.
5. N-(5'-Phospho-D-1'-ribulosylformimino)-5-amino-1-(5''-phospho-D-ribosyl)-4-imidazolecarboxamide => D-erythro-1-(Imidazol-4-yl)glycerol 3-phosphate. N-(5'-Phospho-D-1'-ribulosylformimino)-5-amino-1-(5''-phospho-D-ribosyl)-4-imidazolecarboxamide + L-Glutamine <=> D-erythro-1-(Imidazol-4-yl)glycerol 3-phosphate + 1-(5'-Phosphoribosyl)-5-amino-4-imidazolecarboxamide + L-Glutamate (R04558, EC 4.3.2.10). Catalysed by imidazole glycerol-phosphate synthase subunit HisF: A4308_19200; imidazole glycerol-phosphate synthase subunit HisH: hisH (A4308_19190).
6. D-erythro-1-(Imidazol-4-yl)glycerol 3-phosphate => 3-(Imidazol-4-yl)-2-oxopropyl phosphate. D-erythro-1-(Imidazol-4-yl)glycerol 3-phosphate <=> 3-(Imidazol-4-yl)-2-oxopropyl phosphate + H2O (R03457, EC 4.2.1.19). Catalysed by imidazoleglycerol-phosphate dehydratase / histidinol-phosphatase: A4308_19185.
7. 3-(Imidazol-4-yl)-2-oxopropyl phosphate => L-Histidinol phosphate. L-Histidinol phosphate + 2-Oxoglutarate <=> 3-(Imidazol-4-yl)-2-oxopropyl phosphate + L-Glutamate (R03243, EC 2.6.1.9). Catalysed by histidinol-phosphate aminotransferase: A4308_19180.
8. L-Histidinol phosphate => L-Histidinol. L-Histidinol phosphate + H2O <=> L-Histidinol + Orthophosphate (R03013, EC 3.1.3.15). Catalysed by imidazoleglycerol-phosphate dehydratase / histidinol-phosphatase: A4308_19185.
9. L-Histidinol => L-Histidinal. L-Histidinol + NAD+ <=> L-Histidinal + NADH + H+ (R03012, EC 1.1.1.23). Catalysed by histidinol dehydrogenase: hisD (A4308_19175).
10. L-Histidinal => L-Histidine. L-Histidinal + H2O + NAD+ <=> L-Histidine + NADH + H+ (R01163, EC 1.1.1.23). Catalysed by histidinol dehydrogenase: hisD.

## Shikimate pathway, phosphoenolpyruvate + erythrose-4P => chorismate (module M00022, complete in this genome)
1. Phosphoenolpyruvate + D-Erythrose 4-phosphate => 2-Dehydro-3-deoxy-D-arabino-heptonate 7-phosphate. Phosphoenolpyruvate + D-Erythrose 4-phosphate + H2O <=> 2-Dehydro-3-deoxy-D-arabino-heptonate 7-phosphate + Orthophosphate (R01826, EC 2.5.1.54). Catalysed by 3-deoxy-7-phosphoheptulonate synthase: A4308_01695, A4308_10495, A4308_13955.
2. 2-Dehydro-3-deoxy-D-arabino-heptonate 7-phosphate => 3-Dehydroquinate. 2-Dehydro-3-deoxy-D-arabino-heptonate 7-phosphate <=> 3-Dehydroquinate + Orthophosphate (R03083, EC 4.2.3.4). Catalysed by 3-dehydroquinate synthase: aroB (A4308_05360).
3. 3-Dehydroquinate => 3-Dehydroshikimate. 3-Dehydroquinate <=> 3-Dehydroshikimate + H2O (R03084, EC 4.2.1.10). Catalysed by 3-dehydroquinate dehydratase II: A4308_04685.
4. 3-Dehydroshikimate => Shikimate. Shikimate + NADP+ <=> 3-Dehydroshikimate + NADPH + H+ (R02413, EC 1.1.1.25). Catalysed by shikimate dehydrogenase: A4308_04835.
5. Shikimate => Shikimate 3-phosphate. ATP + Shikimate <=> ADP + Shikimate 3-phosphate (R02412, EC 2.7.1.71). Catalysed by shikimate kinase: aroK (A4308_05365), A4308_08680.
6. Shikimate 3-phosphate => 5-O-(1-Carboxyvinyl)-3-phosphoshikimate. Phosphoenolpyruvate + Shikimate 3-phosphate <=> Orthophosphate + 5-O-(1-Carboxyvinyl)-3-phosphoshikimate (R03460, EC 2.5.1.19). Catalysed by 3-phosphoshikimate 1-carboxyvinyltransferase: A4308_11495.
7. 5-O-(1-Carboxyvinyl)-3-phosphoshikimate => Chorismate. 5-O-(1-Carboxyvinyl)-3-phosphoshikimate <=> Chorismate + Orthophosphate (R01714, EC 4.2.3.5). Catalysed by chorismate synthase: A4308_20385.

## Tryptophan biosynthesis, chorismate => tryptophan (module M00023, complete in this genome)
1. Chorismate => Anthranilate. Chorismate + Ammonia <=> Anthranilate + Pyruvate + H2O (R00985, EC 4.1.3.27). Catalysed by anthranilate synthase component I: A4308_16795; anthranilate synthase/phosphoribosyltransferase: A4308_16800. Alternatively: Chorismate + L-Glutamine <=> Anthranilate + Pyruvate + L-Glutamate (R00986, EC 4.1.3.27). Catalysed by anthranilate synthase component I: A4308_16795; anthranilate synthase/phosphoribosyltransferase: A4308_16800.
2. Anthranilate => N-(5-Phospho-D-ribosyl)anthranilate. N-(5-Phospho-D-ribosyl)anthranilate + Diphosphate <=> Anthranilate + 5-Phospho-alpha-D-ribose 1-diphosphate (R01073, EC 2.4.2.18). Catalysed by anthranilate synthase/phosphoribosyltransferase: A4308_16800.
3. N-(5-Phospho-D-ribosyl)anthranilate <=> 1-(2-Carboxyphenylamino)-1-deoxy-D-ribulose 5-phosphate (R03509, EC 5.3.1.24). Catalysed by indole-3-glycerol phosphate synthase / phosphoribosylanthranilate isomerase: A4308_16805.
4. 1-(2-Carboxyphenylamino)-1-deoxy-D-ribulose 5-phosphate => Indoleglycerol phosphate. 1-(2-Carboxyphenylamino)-1-deoxy-D-ribulose 5-phosphate <=> Indoleglycerol phosphate + CO2 + H2O (R03508, EC 4.1.1.48). Catalysed by indole-3-glycerol phosphate synthase / phosphoribosylanthranilate isomerase: A4308_16805.
5. Indoleglycerol phosphate => L-Tryptophan. L-Serine + Indoleglycerol phosphate <=> L-Tryptophan + D-Glyceraldehyde 3-phosphate + H2O (R02722, EC 4.2.1.20). Catalysed by tryptophan synthase alpha chain: A4308_16815; tryptophan synthase beta chain: A4308_16810.

## Glycolysis, core module involving three-carbon compounds (module M00002, complete in this genome)
1. Glycerone phosphate <=> D-Glyceraldehyde 3-phosphate. D-Glyceraldehyde 3-phosphate <=> Glycerone phosphate (R01015, EC 5.3.1.1). Catalysed by triosephosphate isomerase (TIM): A4308_06650.
2. D-Glyceraldehyde 3-phosphate <=> 3-Phospho-D-glyceroyl phosphate. D-Glyceraldehyde 3-phosphate + Orthophosphate + NAD+ <=> 3-Phospho-D-glyceroyl phosphate + NADH + H+ (R01061, EC 1.2.1.12). Catalysed by glyceraldehyde 3-phosphate dehydrogenase (phosphorylating): A4308_13595, A4308_15280, A4308_17590.
3. 3-Phospho-D-glyceroyl phosphate <=> 3-Phospho-D-glycerate. ATP + 3-Phospho-D-glycerate <=> ADP + 3-Phospho-D-glyceroyl phosphate (R01512, EC 2.7.2.3). Catalysed by phosphoglycerate kinase: A4308_03070.
4. 3-Phospho-D-glycerate <=> 2-Phospho-D-glycerate. 2-Phospho-D-glycerate <=> 3-Phospho-D-glycerate (R01518, EC 5.4.2.11, 5.4.2.12). Catalysed by 2,3-bisphosphoglycerate-dependent phosphoglycerate mutase: gpmA (A4308_10500); 2,3-bisphosphoglycerate-independent phosphoglycerate mutase: A4308_07800.
5. 2-Phospho-D-glycerate <=> Phosphoenolpyruvate. 2-Phospho-D-glycerate <=> Phosphoenolpyruvate + H2O (R00658, EC 4.2.1.11). Catalysed by enolase 1/2/3: eno (A4308_02530).
6. Phosphoenolpyruvate => Pyruvate. ATP + Pyruvate <=> ADP + Phosphoenolpyruvate (R00200, EC 2.7.1.40). Catalysed by pyruvate kinase: A4308_14115, A4308_17955.

## Ornithine biosynthesis, glutamate => ornithine (module M00028, complete in this genome)
1. L-Glutamate => N-Acetyl-L-glutamate. Acetyl-CoA + L-Glutamate <=> CoA + N-Acetyl-L-glutamate (R00259, EC 2.3.1.1). Catalysed by amino-acid N-acetyltransferase: A4308_02685.
2. N-Acetyl-L-glutamate => N-Acetyl-L-glutamate 5-phosphate. ATP + N-Acetyl-L-glutamate <=> ADP + N-Acetyl-L-glutamate 5-phosphate (R02649, EC 2.7.2.8). Catalysed by acetylglutamate kinase: A4308_06515.
3. N-Acetyl-L-glutamate 5-phosphate => N-Acetyl-L-glutamate 5-semialdehyde. N-Acetyl-L-glutamate 5-semialdehyde + Orthophosphate + NADP+ <=> N-Acetyl-L-glutamate 5-phosphate + NADPH + H+ (R03443, EC 1.2.1.38). Catalysed by N-acetyl-gamma-glutamyl-phosphate reductase: A4308_06520.
4. N-Acetyl-L-glutamate 5-semialdehyde => N-Acetylornithine. N-Acetylornithine + 2-Oxoglutarate <=> N-Acetyl-L-glutamate 5-semialdehyde + L-Glutamate (R02283, EC 2.6.1.11). Catalysed by acetylornithine/N-succinyldiaminopimelate aminotransferase: argD (A4308_05285).
5. N-Acetylornithine => L-Ornithine. N-Acetylornithine + H2O <=> Acetate + L-Ornithine (R00669, EC 3.5.1.16). Catalysed by acetylornithine deacetylase: A4308_06525.

## Pentose phosphate pathway, non-oxidative phase, fructose-6P => ribose-5P (module M00007, complete in this genome)
1. D-Fructose 6-phosphate + D-Glyceraldehyde 3-phosphate <=> D-Erythrose 4-phosphate + D-Xylulose 5-phosphate (R01067, EC 2.2.1.1). Catalysed by transketolase: A4308_03080, A4308_20205, A4308_20210, A4308_20815.
2. D-Erythrose 4-phosphate + D-Fructose 6-phosphate <=> Sedoheptulose 7-phosphate + D-Glyceraldehyde 3-phosphate. Sedoheptulose 7-phosphate + D-Glyceraldehyde 3-phosphate <=> D-Erythrose 4-phosphate + D-Fructose 6-phosphate (R08575, EC 2.2.1.2). Catalysed by transaldolase: A4308_20810.
3. Sedoheptulose 7-phosphate + D-Glyceraldehyde 3-phosphate <=> D-Ribose 5-phosphate + D-Xylulose 5-phosphate (R01641, EC 2.2.1.1). Catalysed by transketolase: A4308_03080, A4308_20205, A4308_20210, A4308_20815.
4. D-Xylulose 5-phosphate <=> D-Ribulose 5-phosphate. D-Ribulose 5-phosphate <=> D-Xylulose 5-phosphate (R01529, EC 5.1.3.1). Catalysed by ribulose-phosphate 3-epimerase: A4308_05345.
5. D-Ribulose 5-phosphate <=> D-Ribose 5-phosphate. D-Ribose 5-phosphate <=> D-Ribulose 5-phosphate (R01056, EC 5.3.1.6). Catalysed by ribose 5-phosphate isomerase A: A4308_03040.

## Phenylalanine biosynthesis, chorismate => phenylpyruvate => phenylalanine (module M00024, complete in this genome)
1. Chorismate <=> Prephenate (R01715, EC 5.4.99.5). Catalysed by chorismate mutase / prephenate dehydratase: pheA (A4308_01680); chorismate mutase / prephenate dehydrogenase: tyrA (A4308_01690).
2. Prephenate => Phenylpyruvate. Prephenate <=> Phenylpyruvate + H2O + CO2 (R01373, EC 4.2.1.51). Catalysed by chorismate mutase / prephenate dehydratase: pheA.
3. Phenylpyruvate => L-Phenylalanine. L-Phenylalanine + 2-Oxoglutarate <=> Phenylpyruvate + L-Glutamate (R00694, EC 2.6.1.1, 2.6.1.57, 2.6.1.9). Catalysed by aspartate aminotransferase: A4308_11590; histidinol-phosphate aminotransferase: A4308_19180; aromatic-amino-acid transaminase: A4308_01265.

## Tyrosine biosynthesis, chorismate => HPP => tyrosine (module M00025, complete in this genome)
1. Chorismate => Prephenate. Reaction R01715 (pheA, tyrA), as in step 1 of module M00024.
2. Prephenate => 3-(4-Hydroxyphenyl)pyruvate. Prephenate + NAD+ <=> 3-(4-Hydroxyphenyl)pyruvate + CO2 + NADH + H+ (R01728, EC 1.3.1.12). Catalysed by chorismate mutase / prephenate dehydrogenase: tyrA.
3. 3-(4-Hydroxyphenyl)pyruvate => L-Tyrosine. L-Tyrosine + 2-Oxoglutarate <=> 3-(4-Hydroxyphenyl)pyruvate + L-Glutamate (R00734, EC 2.6.1.1, 2.6.1.57, 2.6.1.9). Catalysed by aspartate aminotransferase: A4308_11590; histidinol-phosphate aminotransferase: A4308_19180; aromatic-amino-acid transaminase: A4308_01265.

## Citrate cycle, first carbon oxidation, oxaloacetate => 2-oxoglutarate (module M00010, complete in this genome)
1. Oxaloacetate + Acetyl-CoA => Citrate. Citrate + CoA <=> Acetyl-CoA + H2O + Oxaloacetate (R00351, EC 2.3.3.1). Catalysed by citrate synthase: gltA (A4308_10330).
2. Citrate => Isocitrate. Citrate <=> cis-Aconitate + H2O (R01325, EC 4.2.1.3). Catalysed by aconitate hydratase A / 2-methylisocitrate dehydratase: A4308_16730. Then: Isocitrate <=> cis-Aconitate + H2O (R01900, EC 4.2.1.3). Catalysed by aconitate hydratase A / 2-methylisocitrate dehydratase: A4308_16730. Alternatively: Citrate <=> Isocitrate (R01324, EC 4.2.1.3). Catalysed by aconitate hydratase A / 2-methylisocitrate dehydratase: A4308_16730.
3. Isocitrate => 2-Oxoglutarate. Isocitrate + NADP+ <=> Oxalosuccinate + NADPH + H+ (R01899, EC 1.1.1.42). Catalysed by isocitrate dehydrogenase: A4308_13500. Then: Oxalosuccinate <=> 2-Oxoglutarate + CO2 (R00268, EC 1.1.1.42). Catalysed by isocitrate dehydrogenase: A4308_13500. Alternatively: Isocitrate + NADP+ <=> 2-Oxoglutarate + CO2 + NADPH + H+ (R00267, EC 1.1.1.42). Catalysed by isocitrate dehydrogenase: A4308_13500.

## Proline biosynthesis, glutamate => proline (module M00015, complete in this genome)
1. L-Glutamate => L-Glutamyl 5-phosphate. ATP + L-Glutamate <=> ADP + L-Glutamyl 5-phosphate (R00239, EC 2.7.2.11). Catalysed by glutamate 5-kinase: A4308_08490.
2. L-Glutamyl 5-phosphate => L-Glutamate 5-semialdehyde. L-Glutamate 5-semialdehyde + Orthophosphate + NADP+ <=> L-Glutamyl 5-phosphate + NADPH + H+ (R03313, EC 1.2.1.41). Catalysed by glutamate-5-semialdehyde dehydrogenase: A4308_08495.
3. L-Glutamate 5-semialdehyde => (S)-1-Pyrroline-5-carboxylate. L-Glutamate 5-semialdehyde <=> (S)-1-Pyrroline-5-carboxylate + H2O (R03314). Non-enzymatic.
4. (S)-1-Pyrroline-5-carboxylate => L-Proline. L-Proline + NADP+ <=> (S)-1-Pyrroline-5-carboxylate + NADPH + H+ (R01251, EC 1.5.1.2). Catalysed by pyrroline-5-carboxylate reductase: A4308_08670.

## Arginine biosynthesis, ornithine => arginine (module M00844, complete in this genome)
1. Carbamoyl phosphate + L-Ornithine => L-Citrulline. Carbamoyl phosphate + L-Ornithine <=> Orthophosphate + L-Citrulline (R01398, EC 2.1.3.3). Catalysed by ornithine carbamoyltransferase: A4308_00260, A4308_00305.
2. L-Citrulline + L-Aspartate => N-(L-Arginino)succinate. ATP + L-Citrulline + L-Aspartate <=> AMP + Diphosphate + N-(L-Arginino)succinate (R01954, EC 6.3.4.5). Catalysed by argininosuccinate synthase: A4308_04250.
3. N-(L-Arginino)succinate => L-Arginine + Fumarate. N-(L-Arginino)succinate <=> Fumarate + L-Arginine (R01086, EC 4.3.2.1). Catalysed by argininosuccinate lyase: A4308_06510.

## Cysteine biosynthesis, serine => cysteine (module M00021, complete in this genome)
1. L-Serine => O-Acetyl-L-serine. L-Serine + Acetyl-CoA <=> O-Acetyl-L-serine + CoA (R00586, EC 2.3.1.30). Catalysed by serine O-acetyltransferase: cysE (A4308_07825).
2. O-Acetyl-L-serine + Hydrogen sulfide => L-Cysteine. O-Acetyl-L-serine + Hydrogen sulfide <=> L-Cysteine + Acetate (R00897, EC 2.5.1.47). Catalysed by cysteine synthase: A4308_08990, A4308_20725.

## Cysteine biosynthesis, homocysteine + serine => cysteine (module M00338, complete in this genome)
1. L-Serine + L-Homocysteine => L-Cystathionine. L-Serine + L-Homocysteine <=> L-Cystathionine + H2O (R01290, EC 4.2.1.22). Catalysed by cystathionine beta-synthase: A4308_14125.
2. L-Cystathionine => L-Cysteine. L-Cystathionine + H2O <=> L-Cysteine + Ammonia + 2-Oxobutanoate (R01001, EC 4.4.1.1). Catalysed by cystathionine gamma-lyase: A4308_14120.

## Lysine biosynthesis, succinyl-DAP pathway, aspartate => lysine (module M00016, partly present)
1. L-Aspartate => 4-Phospho-L-aspartate. Reaction R00480 (A4308_01570, metL), as in step 1 of module M00017.
2. 4-Phospho-L-aspartate => L-Aspartate 4-semialdehyde. Reaction R02291 (A4308_05560, A4308_14780), as in step 2 of module M00017.
3. L-Aspartate 4-semialdehyde => (2S,4S)-4-Hydroxy-2,3,4,5-tetrahydrodipicolinate. L-Aspartate 4-semialdehyde + Pyruvate <=> (2S,4S)-4-Hydroxy-2,3,4,5-tetrahydrodipicolinate + H2O (R10147, EC 4.3.3.7). Catalysed by 4-hydroxy-tetrahydrodipicolinate synthase: A4308_03865, A4308_20880.
4. (2S,4S)-4-Hydroxy-2,3,4,5-tetrahydrodipicolinate => 2,3,4,5-Tetrahydrodipicolinate. Reaction R04198 or R04199. No gene is listed for this step.
5. 2,3,4,5-Tetrahydrodipicolinate => N-Succinyl-2-L-amino-6-oxoheptanedioate. Reaction R04365. No gene is listed for this step.
6. N-Succinyl-2-L-amino-6-oxoheptanedioate => N-Succinyl-LL-2,6-diaminoheptanedioate. N-Succinyl-LL-2,6-diaminoheptanedioate + 2-Oxoglutarate <=> N-Succinyl-2-L-amino-6-oxoheptanedioate + L-Glutamate (R04475, EC 2.6.1.17). Catalysed by acetylornithine/N-succinyldiaminopimelate aminotransferase: argD.
7. N-Succinyl-LL-2,6-diaminoheptanedioate => LL-2,6-Diaminoheptanedioate. N-Succinyl-LL-2,6-diaminoheptanedioate + H2O <=> Succinate + LL-2,6-Diaminoheptanedioate (R02734, EC 3.5.1.18). Catalysed by succinyl-diaminopimelate desuccinylase: A4308_20845.
8. LL-2,6-Diaminoheptanedioate <=> meso-2,6-Diaminoheptanedioate (R02735, EC 5.1.1.7). Catalysed by diaminopimelate epimerase: dapF (A4308_06240).
9. meso-2,6-Diaminoheptanedioate => L-Lysine. meso-2,6-Diaminoheptanedioate <=> L-Lysine + CO2 (R00451, EC 4.1.1.20). Catalysed by diaminopimelate decarboxylase: A4308_02790.

## Serine biosynthesis, glycerate-3P => serine (module M00020, partly present)
1. 3-Phospho-D-glycerate <=> 3-Phosphonooxypyruvate. 3-Phospho-D-glycerate + NAD+ <=> 3-Phosphonooxypyruvate + NADH + H+ (R01513, EC 1.1.1.95). Catalysed by D-3-phosphoglycerate dehydrogenase / 2-oxoglutarate reductase: A4308_03035.
2. 3-Phosphonooxypyruvate <=> O-Phospho-L-serine. O-Phospho-L-serine + 2-Oxoglutarate <=> 3-Phosphonooxypyruvate + L-Glutamate (R04173, EC 2.6.1.52). Catalysed by phosphoserine aminotransferase: A4308_11490.
3. O-Phospho-L-serine => L-Serine. Reaction R00582. No gene is listed for this step.

## Formaldehyde assimilation, ribulose monophosphate pathway (module M00345, partly present)
1. D-Ribulose 5-phosphate + Formaldehyde <=> D-arabino-Hex-3-ulose 6-phosphate. Reaction R05338. No gene is listed for this step.
2. D-arabino-Hex-3-ulose 6-phosphate <=> D-Fructose 6-phosphate. Reaction R05339. No gene is listed for this step.
3. D-Fructose 6-phosphate <=> D-Fructose 1,6-bisphosphate. ATP + D-Fructose 6-phosphate <=> ADP + D-Fructose 1,6-bisphosphate (R00756, EC 2.7.1.11). Catalysed by 6-phosphofructokinase 1: A4308_06670; 6-phosphofructokinase 2: A4308_13820.
4. D-Fructose 1,6-bisphosphate <=> D-Glyceraldehyde 3-phosphate. D-Fructose 1,6-bisphosphate <=> Glycerone phosphate + D-Glyceraldehyde 3-phosphate (R01068, EC 4.1.2.13). Catalysed by fructose-bisphosphate aldolase, class II: A4308_03065; fructose-bisphosphate aldolase, class I: A4308_19485.

## Further reactions
* N-Acetyl-L-citrulline => L-Citrulline. N-Acetyl-L-citrulline + H2O <=> Acetate + L-Citrulline (R09107, EC 3.5.1.16). Catalysed by acetylornithine deacetylase: A4308_06525.
* L-Threonine => 2-Oxobutanoate. L-Threonine <=> 2-Oxobutanoate + Ammonia (R00996, EC 4.3.1.19). Catalysed by threonine dehydratase: A4308_04055, A4308_06400.
* L-Methionine => S-Adenosyl-L-methionine. Orthophosphate + Diphosphate + S-Adenosyl-L-methionine <=> ATP + L-Methionine + H2O (R00177, EC 2.5.1.6). Catalysed by S-adenosylmethionine synthetase: A4308_03215.
* S-Ribosyl-L-homocysteine => L-Homocysteine. S-Ribosyl-L-homocysteine <=> (S)-4,5-Dihydroxypentane-2,3-dione + L-Homocysteine (R01291, EC 4.4.1.21). Catalysed by S-ribosylhomocysteine lyase: A4308_02095.
* Prephenate => L-Arogenate. Oxaloacetate + L-Arogenate <=> L-Aspartate + Prephenate (R01731, EC 2.6.1.57). Catalysed by aromatic-amino-acid transaminase: A4308_01265.
* L-Arogenate => L-Phenylalanine. L-Arogenate <=> L-Phenylalanine + H2O + CO2 (R00691, EC 4.2.1.51). Catalysed by chorismate mutase / prephenate dehydratase: pheA.
* D-Ribose 5-phosphate => 5-Phospho-alpha-D-ribose 1-diphosphate. ATP + D-Ribose 5-phosphate <=> AMP + 5-Phospho-alpha-D-ribose 1-diphosphate (R01049, EC 2.7.6.1). Catalysed by ribose-phosphate pyrophosphokinase: A4308_17365.
* L-Aspartate 4-semialdehyde => L-2,4-Diaminobutanoate. L-Glutamate + L-Aspartate 4-semialdehyde <=> 2-Oxoglutarate + L-2,4-Diaminobutanoate (R06977, EC 2.6.1.76). Catalysed by diaminobutyrate-2-oxoglutarate transaminase: A4308_19535.
* 3-Methyl-2-oxobutanoic acid => alpha-Isopropylmalate. alpha-Isopropylmalate + CoA <=> Acetyl-CoA + 3-Methyl-2-oxobutanoic acid + H2O (R01213, EC 2.3.3.13). Catalysed by 2-isopropylmalate synthase: A4308_02085.
* L-Aspartate <=> Oxaloacetate. L-Aspartate + 2-Oxoglutarate <=> Oxaloacetate + L-Glutamate (R00355, EC 2.6.1.1). Catalysed by aspartate aminotransferase: A4308_11590.
* L-Aspartate => L-Asparagine. ATP + L-Aspartate + Ammonia <=> AMP + Diphosphate + L-Asparagine (R00483, EC 6.3.1.1). Catalysed by aspartate--ammonia ligase: A4308_07075.
* L-Aspartate => L-Asparagine. ATP + L-Aspartate + L-Glutamine + H2O <=> AMP + Diphosphate + L-Asparagine + L-Glutamate (R00578, EC 6.3.5.4). Catalysed by asparagine synthase (glutamine-hydrolysing): asnB (A4308_10180).
* L-Glutamate => L-Glutamine. ATP + L-Glutamate + Ammonia <=> ADP + Orthophosphate + L-Glutamine (R00253, EC 6.3.1.2). Catalysed by glutamine synthetase: glnA (A4308_06925).
* L-Glutamine => L-Glutamate. 2 L-Glutamate + NADP+ <=> L-Glutamine + 2-Oxoglutarate + NADPH + H+ (R00114, EC 1.4.1.13). Catalysed by glutamate synthase (NADPH) large chain: gltB (A4308_04495); glutamate synthase (NADPH) small chain: A4308_04500.
* L-Threonine <=> Glycine. L-Threonine <=> Glycine + Acetaldehyde (R00751, EC 4.1.2.48). Catalysed by threonine aldolase: A4308_11315.
* Glycine <=> L-Serine. 5,10-Methylenetetrahydrofolate + Glycine + H2O <=> Tetrahydrofolate + L-Serine (R00945, EC 2.1.2.1). Catalysed by glycine hydroxymethyltransferase: A4308_21290.
* L-Serine => Pyruvate. L-Serine <=> Pyruvate + Ammonia (R00220, EC 4.3.1.17, 4.3.1.19). Catalysed by L-serine dehydratase: A4308_02615, A4308_17755; threonine dehydratase: A4308_04055, A4308_06400.
* 2-Oxoglutarate <=> L-Glutamate. L-Alanine + 2-Oxoglutarate <=> Pyruvate + L-Glutamate (R00258, EC 2.6.1.2). Catalysed by alanine-synthesizing transaminase: A4308_20160.
* (S)-1-Pyrroline-5-carboxylate => L-Proline. L-Proline + NAD+ <=> (S)-1-Pyrroline-5-carboxylate + NADH + H+ (R01248, EC 1.5.1.2). Catalysed by pyrroline-5-carboxylate reductase: A4308_08670.
* O-Phospho-L-serine => L-Cysteine. O-Phospho-L-serine + Hydrogen sulfide <=> L-Cysteine + Orthophosphate (R07274, EC 2.5.1.47). Catalysed by cysteine synthase: A4308_08990, A4308_20725.
* O-Acetyl-L-serine => S-Sulfo-L-cysteine. O-Acetyl-L-serine + Thiosulfate <=> S-Sulfo-L-cysteine + Acetate (R03132, EC 2.5.1.144). Catalysed by S-sulfo-L-cysteine synthase (O-acetyl-L-serine-dependent): cysM (A4308_20750).
* L-Histidinol => L-Histidine. L-Histidinol + 2 NAD+ + H2O <=> L-Histidine + 2 NADH + 2 H+ (R01158, EC 1.1.1.23). Catalysed by histidinol dehydrogenase: hisD.
* L-Leucine <=> 4-Methyl-2-oxopentanoate. L-Leucine + 2-Oxoglutarate <=> 4-Methyl-2-oxopentanoate + L-Glutamate (R01090, EC 2.6.1.42). Catalysed by branched-chain amino acid aminotransferase: A4308_06410.

## Modules complete in this genome
* Valine/isoleucine biosynthesis, pyruvate => valine / 2-oxobutanoate => isoleucine (M00019)
* Cysteine biosynthesis, serine => cysteine (M00021)
* Shikimate pathway, phosphoenolpyruvate + erythrose-4P => chorismate (M00022)
* Tryptophan biosynthesis, chorismate => tryptophan (M00023)
* Phenylalanine biosynthesis, chorismate => phenylpyruvate => phenylalanine (M00024)
* Tyrosine biosynthesis, chorismate => HPP => tyrosine (M00025)
* Histidine biosynthesis, PRPP => histidine (M00026)
* Ornithine biosynthesis, glutamate => ornithine (M00028)
* Cysteine biosynthesis, homocysteine + serine => cysteine (M00338)
* Citrate cycle, first carbon oxidation, oxaloacetate => 2-oxoglutarate (M00010)
* Glycolysis, core module involving three-carbon compounds (M00002)
* PRPP biosynthesis, ribose-5P => PRPP (M00005)
* Pentose phosphate pathway, non-oxidative phase, fructose-6P => ribose-5P (M00007)
* Proline biosynthesis, glutamate => proline (M00015)
* Methionine biosynthesis, aspartate => homoserine => methionine (M00017)
* Isoleucine biosynthesis, threonine => 2-oxobutanoate => isoleucine (M00570)
* Arginine biosynthesis, ornithine => arginine (M00844)
